One subsystem of Gut microbiome atlas model msp_0584, a genome-scale metabolic model of Eggerthella sp. CAG:298 (metagenomic species pangenome msp_0584): 15 reactions.
The model file names no subsystems; reactions are grouped by the subsystem or pathway that their identifiers have in BiGG, VMH, KEGG or MetaCyc, so a group may be only a fragment of its pathway.

1. L-Serine hydro-lyase (adding indoleglycerol-phosphate), EC 4.2.1.20
   L-Serine + indol → H2O + L-Tryptophan  (cytosol)

2. L-Arogenate hydro-lyase (decarboxylating), EC 4.2.1.51, 4.2.1.91
   H+ + Pretyrosine → H2O + CO2 + L-Phenylalanine  (cytosol)

3. Phosphoenolpyruvate:D-erythrose-4-phosphate, EC 2.5.1.54, 4.1.2.15
   H2O + Phosphoenolpyruvate + D-Erythrose4-phosphate → Phosphate + H+ + DAHP  (cytosol)

4. 2-Dehydro-3-deoxy-D-arabino-heptonate 7-phosphate phosphate-lyase, EC 4.2.3.4, 4.6.1.3
   DAHP → Phosphate + H+ + 5-Dehydroquinate  (cytosol)

5. 3-Dehydroquinate hydro-lyase, EC 4.2.1.10
   5-Dehydroquinate → H2O + 3-Dehydroshikimate  (cytosol)

6. Shikimate:NADP+ 5-oxidoreductase, EC 1.1.1.25, 1.1.1.282
   NADP + Shikimate ⇌ NADPH + H+ + 3-Dehydroshikimate  (cytosol)

7. (1S,2R)-1-C-(indol-3-yl)glycerol 3-phosphate, EC 4.1.2.8, 4.2.1.20
   Glyceraldehyde3-phosphate + indol → Indoleglycerol phosphate  (cytosol)

8. ATP:shikimate 3-phosphotransferase, EC 2.7.1.71
   ATP + Shikimate → ADP + 3-phosphoshikimate  (cytosol)

9. Phosphoenolpyruvate:3-phosphoshikimate, EC 2.5.1.19
   Phosphoenolpyruvate + 3-phosphoshikimate ⇌ Phosphate + H+ + 5-O--1-Carboxyvinyl-3-phosphoshikimate  (cytosol)

10. 5-O-(1-Carboxyvinyl)-3-phosphoshikimate phosphate-lyase, EC 4.2.3.5
   5-O--1-Carboxyvinyl-3-phosphoshikimate → Phosphate + H+ + Chorismate  (cytosol)

11. Chorismate pyruvatemutase, EC 5.4.99.5
   Chorismate → Prephenate  (cytosol)

12. Prephenate hydro-lyase (decarboxylating), EC 4.2.1.51, 4.2.1.91
   H+ + Prephenate → H2O + CO2 + Phenylpyruvate  (cytosol)

13. Prephenate:NAD+ oxidoreductase(decarboxylating), EC 1.3.1.12, 1.3.1.43, 1.3.1.52
   NAD + Prephenate → NADH + CO2 + p-hydroxyphenylpyruvate  (cytosol)

14. N-(5-Phospho-beta-D-ribosyl)anthranilate ketol-isomerase, EC 5.3.1.24
   N-5-phosphoribosyl-anthranilate ⇌ 1-(2-carboxyphenylamino)-1-deoxyribulose 5-phosphate  (cytosol)

15. 1-(2-Carboxyphenylamino)-1-deoxy-D-ribulose-5-phosphate, EC 4.1.1.48
   H+ + 1-(2-carboxyphenylamino)-1-deoxyribulose 5-phosphate → H2O + CO2 + Indoleglycerol phosphate  (cytosol)

Subsystem: Phenylalanine, tyrosine and tryptophan biosynthesis